A KEGG organism pathway
Organism: Acidovorax sp. 1608163 (Prokaryotes > Bacteria > Betaproteobacteria > Acidovorax)
Projected from a reference pathway through KEGG orthologs, so not all of it need apply to this organism.
Only part of this genome's gene assignments is listed here.

Reaction sequence 1
1. L-Glutamate => N-Acetyl-L-glutamate. Acetyl-CoA + L-Glutamate <=> CoA + N-Acetyl-L-glutamate (R00259, EC 2.3.1.1). Catalysed by glutamate N-acetyltransferase / amino-acid N-acetyltransferase: argJ (EAG14_17305); amino-acid N-acetyltransferase: EAG14_11280.
2. N-Acetyl-L-glutamate => N-Acetyl-L-glutamate 5-phosphate. ATP + N-Acetyl-L-glutamate <=> ADP + N-Acetyl-L-glutamate 5-phosphate (R02649, EC 2.7.2.8). Catalysed by acetylglutamate kinase: argB (EAG14_18585).
3. N-Acetyl-L-glutamate 5-phosphate => N-Acetyl-L-glutamate 5-semialdehyde. N-Acetyl-L-glutamate 5-semialdehyde + Orthophosphate + NADP+ <=> N-Acetyl-L-glutamate 5-phosphate + NADPH + H+ (R03443, EC 1.2.1.38). Catalysed by N-acetyl-gamma-glutamyl-phosphate reductase: argC (EAG14_22435).
4. N-Acetyl-L-glutamate 5-semialdehyde => N-Acetylornithine. N-Acetylornithine + 2-Oxoglutarate <=> N-Acetyl-L-glutamate 5-semialdehyde + L-Glutamate (R02283, EC 2.6.1.11). Catalysed by acetylornithine/N-succinyldiaminopimelate aminotransferase: EAG14_13575.
5. N-Acetylornithine <=> L-Ornithine. N-Acetylornithine + L-Glutamate <=> L-Ornithine + N-Acetyl-L-glutamate (R02282, EC 2.3.1.35). Catalysed by glutamate N-acetyltransferase / amino-acid N-acetyltransferase: argJ.

Reaction sequence 2
1. Carbamoyl phosphate + L-Ornithine => L-Citrulline. Carbamoyl phosphate + L-Ornithine <=> Orthophosphate + L-Citrulline (R01398, EC 2.1.3.3). Catalysed by ornithine carbamoyltransferase: argF (EAG14_13580), EAG14_13715.
2. L-Citrulline + L-Aspartate => N-(L-Arginino)succinate. ATP + L-Citrulline + L-Aspartate <=> AMP + Diphosphate + N-(L-Arginino)succinate (R01954, EC 6.3.4.5). Catalysed by argininosuccinate synthase: EAG14_07375.
3. N-(L-Arginino)succinate => L-Arginine + Fumarate. N-(L-Arginino)succinate <=> Fumarate + L-Arginine (R01086, EC 4.3.2.1). Catalysed by argininosuccinate lyase: argH (EAG14_16950).

Reaction sequence 3 (genes listed for only part of it)
1. Ammonia => L-Glutamine. ATP + L-Glutamate + Ammonia <=> ADP + Orthophosphate + L-Glutamine (R00253, EC 6.3.1.2). Catalysed by glutamine synthetase: glnA (EAG14_05815).
2. L-Glutamine => Carbamoyl phosphate. 2 ATP + L-Glutamine + HCO3- + H2O <=> 2 ADP + Orthophosphate + L-Glutamate + Carbamoyl phosphate (R00575, EC 6.3.5.5). Catalysed by carbamoyl-phosphate synthase large subunit: EAG14_06165; carbamoyl-phosphate synthase small subunit: EAG14_06155.
3. Carbamoyl phosphate => L-Citrulline. Reaction R01398 (argF, EAG14_13715), as in step 1 of reaction sequence 2.
4. L-Citrulline => N-(L-Arginino)succinate. Reaction R01954 (EAG14_07375), as in step 2 of reaction sequence 2.
5. N-(L-Arginino)succinate => L-Arginine. Reaction R01086 (argH), as in step 3 of reaction sequence 2.
6. L-Arginine => CO2 + Ammonia. Reaction R13308.

Further reactions
  L-Arginine => L-Ornithine + Urea. L-Arginine + H2O <=> L-Ornithine + Urea (R00551, EC 3.5.3.1). Catalysed by arginase: rocF (EAG14_01565).
  L-Glutamate <=> Ammonia. L-Glutamate + NAD+ + H2O <=> 2-Oxoglutarate + Ammonia + NADH + H+ (R00243, EC 1.4.1.3). Catalysed by glutamate dehydrogenase (NAD(P)+): EAG14_21065.
  L-Glutamate <=> Ammonia. L-Glutamate + NADP+ + H2O <=> 2-Oxoglutarate + Ammonia + NADPH + H+ (R00248, EC 1.4.1.3, 1.4.1.4). Catalysed by glutamate dehydrogenase (NAD(P)+): EAG14_21065; glutamate dehydrogenase (NADP+): EAG14_05110.
  L-Glutamine => Ammonia. L-Glutamine + H2O <=> L-Glutamate + Ammonia (R00256, EC 3.5.1.38, 6.3.5.5). Catalysed by carbamoyl-phosphate synthase large subunit: EAG14_06165; carbamoyl-phosphate synthase small subunit: EAG14_06155; glutamin-(asparagin-)ase: EAG14_18810.
  Urea => Ammonia + HCO3-. Urea + 2 H2O <=> HCO3- + 2 Ammonia (R13420, EC 3.5.1.5). Catalysed by urease subunit alpha: ureC (EAG14_14310); urease subunit beta: EAG14_14305; urease subunit gamma: EAG14_14295.
  2-Oxoglutarate => L-Glutamate. L-Alanine + 2-Oxoglutarate <=> Pyruvate + L-Glutamate (R00258, EC 2.6.1.2). Catalysed by alanine-synthesizing transaminase: EAG14_16385.
  2-Oxoglutarate => L-Glutamate. L-Aspartate + 2-Oxoglutarate <=> Oxaloacetate + L-Glutamate (R00355, EC 2.6.1.1). Catalysed by aspartate aminotransferase: EAG14_16780.

Name of this pathway: Arginine biosynthesis - Acidovorax sp. 1608163
KEGG pathway acio00220
Class: Metabolism > Amino acid metabolism

Modules complete in this genome
  Ornithine biosynthesis, glutamate => ornithine (M00028)
  Arginine biosynthesis, ornithine => arginine (M00844)
